A KEGG organism pathway
Organism: Dysgonomonas sp. HDW5B (Prokaryotes > Bacteria > Bacteroidota > Dysgonomonas)
Derived from the reference map by orthology, which does not show that the pathway is active here.
Only part of this genome's gene assignments is listed here.

Reactions
  L-Methionine => S-Adenosyl-L-methionine. Orthophosphate + Diphosphate + S-Adenosyl-L-methionine <=> ATP + L-Methionine + H2O (R00177, EC 2.5.1.6). Catalysed by S-adenosylmethionine synthetase: G7051_13735.
  cis-beta-D-Glucosyl-2-hydroxycinnamate => cis-2-Hydroxycinnamate. cis-beta-D-Glucosyl-2-hydroxycinnamate + H2O <=> cis-2-Hydroxycinnamate + D-Glucose (R04998, EC 3.2.1.21). Catalysed by beta-glucosidase: bglX (G7051_02495), G7051_02865, G7051_04250, G7051_05590, bglX (G7051_07700), G7051_11205, G7051_11515, G7051_12450, G7051_14280, G7051_15430, G7051_16155.

Name of this pathway: Biosynthesis of various plant secondary metabolites - Dysgonomonas sp. HDW5B
KEGG pathway dyh00999
Class: Metabolism > Biosynthesis of other secondary metabolites
